Pathway: C5-Branched dibasic acid metabolism - Sphingobacterium sp. B29
KEGG pathway sphn00660
Organism: Sphingobacterium sp. B29 (Prokaryotes > Bacteria > Bacteroidota > Sphingobacterium)
Derived from the reference map by orthology, which does not show that the pathway is active here.
Class: Metabolism > Carbohydrate metabolism

Isoleucine biosynthesis, pyruvate => 2-oxobutanoate (module M00535, partly present)
Step 1: Pyruvate => (R)-2-Methylmalate. Reaction R07399. No gene is listed for this step.
Step 2: (R)-2-Methylmalate <=> 2-Methylmaleate. (R)-2-Methylmalate <=> 2-Methylmaleate + H2O (R03896, EC 4.2.1.35). Catalysed by 3-isopropylmalate/(R)-2-methylmalate dehydratase large subunit: BV902_25945; 3-isopropylmalate/(R)-2-methylmalate dehydratase small subunit: BV902_25950.
Step 3: 2-Methylmaleate <=> D-erythro-3-Methylmalate. 2-Methylmaleate + H2O <=> D-erythro-3-Methylmalate (R03898, EC 4.2.1.35). Catalysed by 3-isopropylmalate/(R)-2-methylmalate dehydratase large subunit: BV902_25945; 3-isopropylmalate/(R)-2-methylmalate dehydratase small subunit: BV902_25950.
Step 4: D-erythro-3-Methylmalate <=> 2-Oxobutanoate. 2-Oxobutanoate + CO2 + NADH + H+ <=> D-erythro-3-Methylmalate + NAD+ (R00994, EC 1.1.1.85). Catalysed by 3-isopropylmalate dehydrogenase: BV902_25960.

Further reactions
- Pyruvate => (S)-2-Acetolactate. (S)-2-Acetolactate + CO2 <=> 2 Pyruvate (R00226, EC 2.2.1.6). Catalysed by acetolactate synthase I/II/III large subunit: BV902_25925; acetolactate synthase I/III small subunit: BV902_25930.
- Itaconate <=> Itaconyl-CoA. ATP + Itaconate + CoA <=> ADP + Orthophosphate + Itaconyl-CoA (R02404, EC 6.2.1.5). Catalysed by succinyl-CoA synthetase alpha subunit: BV902_06235; succinyl-CoA synthetase beta subunit: BV902_05445.
